One subsystem of GCA_002222615.2 (dienerlab/2026_strain_course), a genome-scale metabolic model of an organism or community that the file does not name: 18 reactions and 4 genes.

1. Tryptamine:oxygen oxidoreductase(deaminating)(flavin-containing), EC 1.4.3.4
   H2O + O2 + Tryptamine → NH3 + H2O2 + Indoleacetaldehyde  (cytosol)
   Genes: CP022412_2_2573 or CP022412_2_2829 or CP022412_2_856 or CP022412_2_868
   KEGG R02173; MetaNetX MNXR104952

2. Tyramine:oxygen oxidoreductase(deaminating)(flavin-containing), EC 1.4.3.4
   H2O + O2 + Tyramine → NH3 + H2O2 + 4-Hydroxyphenylacetaldehyde  (cytosol)
   Genes: CP022412_2_2573 or CP022412_2_2829 or CP022412_2_856 or CP022412_2_868
   KEGG R02382; MetaNetX MNXR104996

3. Aminoacetone:oxygen oxidoreductase(deaminating)(flavin-containing), EC 1.4.3.4
   H2O + O2 + Aminoacetone → NH3 + H2O2 + 2-Oxopropanal  (cytosol)
   Genes: CP022412_2_2573 or CP022412_2_2829 or CP022412_2_856 or CP022412_2_868
   KEGG R02529; MetaNetX MNXR95149

4. 4-[(1R)-2-Amino-1-hydroxyethyl]-1,2-benzenediol:oxygen oxidoreductase(deaminating)(flavin-containing), EC 1.4.3.4
   H2O + O2 + Arterenol → NH3 + H2O2 + 3,4-Dihydroxymandelaldehyde  (cytosol)
   Genes: CP022412_2_2573 or CP022412_2_2829 or CP022412_2_856 or CP022412_2_868
   KEGG R02532; MetaNetX MNXR94988

5. Phenethylamine:oxygen oxidoreductase (deaminating), EC 1.4.3.4
   H2O + O2 + Phenethylamine → NH3 + H2O2 + alpha-Tolualdehyde  (cytosol)
   Genes: CP022412_2_2573 or CP022412_2_2829 or CP022412_2_856 or CP022412_2_868
   KEGG R02613; MetaNetX MNXR102461

6. 5-Hydroxytryptamine:oxygen oxidoreductase(deaminating)(flavin-containing), EC 1.4.3.4
   H2O + O2 + Serotonin → NH3 + H2O2 + 5-Hydroxyindoleacetaldehyde  (cytosol)
   Genes: CP022412_2_2573 or CP022412_2_2829 or CP022412_2_856 or CP022412_2_868
   KEGG R02908; MetaNetX MNXR95082

7. 4-[(1R)-1-Hydroxy-2-(methylamino)ethyl]-1,2-benzenediol:oxygen oxidoreductase(deaminating)(flavin-containing), EC 1.4.3.4
   H2O + O2 + L-Adrenaline → H2O2 + 3,4-Dihydroxymandelaldehyde + Methanamine  (cytosol)
   Genes: CP022412_2_2573 or CP022412_2_2829 or CP022412_2_856 or CP022412_2_868
   KEGG R02919; MetaNetX MNXR107825

8. N-Acetylputrescine:oxygen oxidoreductase(deaminating)(flavin-containing), EC 1.4.3.4
   H2O + O2 + N-Acetylputrescine → NH3 + H2O2 + N4-Acetylaminobutanal  (cytosol)
   Genes: CP022412_2_2573 or CP022412_2_2829 or CP022412_2_856 or CP022412_2_868
   KEGG R04025; MetaNetX MNXR95900

9. 4-(2-Aminoethyl)-1,2-benzenediol:oxygen oxidoreductase(deaminating)(flavin-containing), EC 1.4.3.4
   H2O + O2 + Dopamine → NH3 + H2O2 + Protocatechuatealdehyde  (cytosol)
   Genes: CP022412_2_2573 or CP022412_2_2829 or CP022412_2_856 or CP022412_2_868
   KEGG R04300; MetaNetX MNXR94989

10. N-Methylhistamine:oxygen oxidoreductase (deaminating) (copper-containing), EC 1.4.3.4
   H2O + O2 + 3-Methylhistamine → NH3 + H2O2 + Methylimidazoleacetaldehyde  (cytosol)
   Genes: CP022412_2_2573 or CP022412_2_2829 or CP022412_2_856 or CP022412_2_868
   KEGG R04674; MetaNetX MNXR109037

11. 3-Methoxytyramine:oxygen oxidoreductase (deaminating) (copper-containing), EC 1.4.3.4
   H2O + O2 + 3-Methoxytyramine → NH3 + H2O2 + 3-Methoxy-4-hydroxyphenylacetaldehyde  (cytosol)
   Genes: CP022412_2_2573 or CP022412_2_2829 or CP022412_2_856 or CP022412_2_868
   KEGG R04890; MetaNetX MNXR94931

12. L-Normetanephrine:oxygen oxidoreductase (deaminating) (copper-containing), EC 1.4.3.4
   H2O + O2 + L-Normetanephrine → NH3 + H2O2 + 3-Methoxy-4-hydroxyphenylglycolaldehyde  (cytosol)
   Genes: CP022412_2_2573 or CP022412_2_2829 or CP022412_2_856 or CP022412_2_868
   KEGG R04893; MetaNetX MNXR109198

13. L-Metanephrine:oxygen oxidoreductase (deaminating) (flavin-containing), EC 1.4.3.4
   H2O + O2 + L-Metanephrine → H2O2 + Methanamine + 3-Methoxy-4-hydroxyphenylglycolaldehyde  (cytosol)
   Genes: CP022412_2_2573 or CP022412_2_2829 or CP022412_2_856 or CP022412_2_868
   KEGG R04894; MetaNetX MNXR109199

14. 3-Hydroxykynurenamine:oxygen oxidoreductase(deaminating)(flavin-containing), EC 1.4.3.4
   O2 + 3-Hydroxykynurenamine → NH3 + H2O2 + Quinoline-4,8-diol  (cytosol)
   Genes: CP022412_2_2573 or CP022412_2_2829 or CP022412_2_856 or CP022412_2_868
   KEGG R04907; MetaNetX MNXR94907

15. 5-Hydroxykynurenamine:oxygen oxidoreductase(deaminating)(flavin-containing), EC 1.4.3.4
   O2 + 5-Hydroxykynurenamine → NH3 + H2O2 + Quinoline-4,6-diol  (cytosol)
   Genes: CP022412_2_2573 or CP022412_2_2829 or CP022412_2_856 or CP022412_2_868

16. didemethylcitalopram:oxygen oxidoreductase(deaminating)(flavin-containing), EC 1.4.3.4
   H2O + O2 + Didemethylcitalopram → NH3 + H2O2 + Citalopram aldehyde  (cytosol)
   Genes: CP022412_2_2573 or CP022412_2_2829 or CP022412_2_856 or CP022412_2_868
   KEGG R08348; MetaNetX MNXR97217

17. Citalopram:oxygen oxidoreductase(deaminating)(flavin-containing), EC 1.4.3.4
   H2O + O2 + Citalopram → H2O2 + Citalopram aldehyde + (CH3)2NH  (cytosol)
   Genes: CP022412_2_2573 or CP022412_2_2829 or CP022412_2_856 or CP022412_2_868
   KEGG R08346; MetaNetX MNXR111897

18. Demethylcitalopram:oxygen oxidoreductase(deaminating)(flavin-containing), EC 1.4.3.4
   H2O + O2 + Demethylcitalopram → H2O2 + Methanamine + Citalopram aldehyde  (cytosol)
   Genes: CP022412_2_2573 or CP022412_2_2829 or CP022412_2_856 or CP022412_2_868
   KEGG R08347; MetaNetX MNXR111898

Genes: CP022412_2_2573, CP022412_2_2829, CP022412_2_856, CP022412_2_868

Subsystem: TYR-DEG-4HPAC